One subsystem of 2702.168 (emmamglass/bacterialvaginosis_interactions), a genome-scale metabolic model of Gardnerella vaginalis: 8 reactions and 4 genes.
The model file names no subsystems; reactions are grouped by the subsystem or pathway that their identifiers have in BiGG, VMH, KEGG or MetaCyc, so a group may be only a fragment of its pathway.
Gene identifiers with a prefix, such as ful:C4N20_06915, appear to be sequence matches in KEGG and can belong to other species.

reaction | equation | compartment | EC | gene rule | PMID
Gtp 8,9-Hydrolase | GTP + H2O → Formamidopyrimidine nucleoside triphosphate + H+ | cytosol | 3.5.4.16 | ful:C4N20_06915 | -
Formamidopyrimidine Nucleoside Triphosphate Amidohydrolase | H2O + Formamidopyrimidine nucleoside triphosphate ⇌ Formate + 2,5-Diaminopyrimidine nucleoside triphosphate + H+ | cytosol | 3.5.4.16 | ful:C4N20_06915 | -
2,5-Diaminopyrimidine Nucleoside Triphosphate Mutase | 2,5-Diaminopyrimidine nucleoside triphosphate ⇌ 2,5-Diamino-6-(5'-triphosphoryl-3',4'-trihydroxy-2'-oxopentyl)- amino-4-oxopyrimidine | cytosol | 3.5.4.16 | ful:C4N20_06915 | -
2-Amino-4-Hydroxy-6-(Erythro-1,2,3-Trihydroxypropyl) Dihydropteridine Triphosphate Hydrolase | 2,5-Diamino-6-(5'-triphosphoryl-3',4'-trihydroxy-2'-oxopentyl)- amino-4-oxopyrimidine → 7,8-Dihydroneopterin 3'-triphosphate + H2O | cytosol | 3.5.4.16 | ful:C4N20_06915 | -
Aminodeoxychorismate Synthase | Chorismate + L-Glutamine ⇌ ADC + L-Glutamate | cytosol | 2.6.1.85 | rha:RHA1_ro06665 | -
7,8-dihydrofolate synthetase | Dihydropteroate + ATP + L-Glutamate → ADP + Phosphate + H+ + Dihydrofolate | cytosol | 6.3.2.12, 6.3.2.17 | gvg:HMPREF0421_21186 | -
Dihydroneopterin Aldolase | Dihydroneopterin ⇌ Glycolaldehyde + 6-hydroxymethyl dihydropterin | cytosol | 4.1.2.25 | gvh:HMPREF9231_1112 | -
2-amino-4-hydroxy-6-hydroxymethyldihydropteridine diphosphokinase | 6-hydroxymethyl dihydropterin + ATP ⇌ 2-Amino-4-hydroxy-6-hydroxymethyl-7-8-dihydropteridinediphosphate + AMP + 2 H+ | cytosol | 2.7.6.3 | gvh:HMPREF9231_1112 | -

Subsystem: Folate biosynthesis